One subsystem of Selaginella_moellendorffii_SEED_model (dengxiao01/model_contorl), a genome-scale metabolic model of Selaginella moellendorffii: 4 reactions and 2 genes.
The model file names no subsystems; reactions are grouped by the subsystem or pathway that their identifiers have in BiGG, VMH, KEGG or MetaCyc, so a group may be only a fragment of its pathway.

1. Sulfite:oxygen oxidoreductase, EC 1.8.3.1
   H2O + O2 + Sulfite -> H2O2 + Sulfate + H+  (peroxisome_0)
   Genes: 149167

2. AMP sulfite glutathione disulfide oxidoreductase adenosine 5 phosphosulfate forming, EC 1.8.4.9
   2 GSH + APS -> AMP + H+ + Sulfite + Oxidized glutathione  (cytosol_0)
   Genes: 167572

3. Sulfite:oxygen oxidoreductase, EC 1.8.3.1
   H2O + O2 + Sulfite -> H2O2 + Sulfate + H+  (cytosol_0)
   Genes: 149167

4. AMP sulfite glutathione disulfide oxidoreductase adenosine 5 phosphosulfate forming d0, EC 1.8.4.9
   2 GSH + APS -> AMP + H+ + Sulfite + Oxidized glutathione  (stroma_0)
   Genes: 167572

Genes: 149167, 167572

Subsystem: Sulfur metabolism